AGORA2 Escherichia coli KTE96: Nitrogen metabolism
Organism: Escherichia coli KTE96
3 reactions and 2 genes.

- NADH + 2 Nitric oxide + 2 O2 -> H+ + NAD+ + 2 Nitrate in the cytosol. nitric oxide dioxygenase (EC 1.14.12.17), encoded by 1182697.3.595_88.peg. MetaNetX MNXR3849.
- NADPH + 2 Nitric oxide + 2 O2 -> H+ + NADP+ + 2 Nitrate in the cytosol. nitric oxide dioxygenase (EC 1.14.12.17), encoded by 1182697.3.595_88.peg. MetaNetX MNXR3850.
- H2O + 2 H+ + (-)-Ureidoglycolate -> CO2 + glyoxylate + 2 Ammonium in the cytosol. Ureidoglycolate hydrolase (EC 3.5.3.19), encoded by A1WG_RS06635. MetaNetX MNXR84388.